1196166.3 (emmamglass/PATHGENN): Chlorocyclohexane and chlorobenzene degradation
Organism: Listeria monocytogenes serotype 1/2a str. 10-0813
7 reactions and 4 genes.
The model file names no subsystems; reactions are grouped by the subsystem or pathway that their identifiers have in BiGG, VMH, KEGG or MetaCyc, so a group may be only a fragment of its pathway.
Identifiers like lmt:LMRG_00333 are KEGG genes, often of other species, which seem to stand in for this genome's matching genes.

1. rxn03706, EC 1.13.11.2
   4-Chlorocatechol + O2 → 5-Chloro-2-hydroxymuconic semialdehyde + H+  (cytosol)
   Genes: lmt:LMRG_00333

2. 4-carboxymethylenebut-2-en-4-olide lactonohydrolase, EC 3.1.1.45
   trans-4-Carboxymethylenebut-2-en-4-olide + H2O ⇌ Maleylacetate + H+  (cytosol)
   Genes: llu:AKJ09_01258 or chiz:HQ393_15120

3. 4-Carboxymethylenebut-2-en-4-olide lactonohydrolase, EC 3.1.1.45
   4-Carboxymethylenebut-2-en-4-olide + H2O ⇌ H+ + Maleylacetate  (cytosol)
   Genes: llu:AKJ09_01258 or chiz:HQ393_15120

4. 4-carboxymethylenebut-2-en-4-olide lactonohydrolase, EC 3.1.1.45
   2,5-Dichloro-carboxymethylenebut-2-en-4-olide + H2O → 2,5-Dichloro-4-oxohex-2-enedioate + H+  (cytosol)
   Genes: llu:AKJ09_01258 or chiz:HQ393_15120

5. 2,3,5-trichlorodienelactone lactonohydrolase, EC 3.1.1.45
   2,3,5-Trichlorodienelactone + H2O → 2,3,5-Trichloromaleylacetate + H+  (cytosol)
   Genes: llu:AKJ09_01258 or chiz:HQ393_15120

6. Protoanemonin lactonohydrolase, EC 3.1.1.45
   Protoanemonin + H2O ⇌ cis-Acetylacrylate + H+  (cytosol)
   Genes: llu:AKJ09_01258 or chiz:HQ393_15120

7. 26DICHDIOX-RXN, EC 1.13.11.-
   2,6-Dichlorohydroquinone + H2O + O2 ⇌ Cl- + 2-Chloromaleylacetate + 2 H+  (cytosol)
   Genes: pig:EGT29_02090

Genes: lmt:LMRG_00333, llu:AKJ09_01258, chiz:HQ393_15120, pig:EGT29_02090